Bifidobacterium shunt in an organism or community that the file does not name
Subsystem of Cecum.out.p_ctg.gfa.seq.fa.len.linear.fa.bin.852 (ParkinsonLab/ChickenGIT_modeling), a genome-scale metabolic model of an organism or community that the file does not name. It holds 7 reactions and 5 genes.

reaction | equation | compartment | EC | gene rule | PMID
rxn00558_c0: D-glucose-6-phosphate aldose-ketose-isomerase | D-glucose-6-phosphate ⇌ D-fructose-6-phosphate | cytosol | 5.3.1.9 | sequence_2_287094_285955 or sequence_5_150114_148786 | -
rxn02380_c0: beta-D-Glucose 6-phosphate ketol-isomerase | beta-D-Glucose 6-phosphate ⇌ D-fructose-6-phosphate | cytosol | 5.3.1.9 | sequence_2_287094_285955 or sequence_5_150114_148786 | -
rxn01100_c0: ATP:3-phospho-D-glycerate 1-phosphotransferase | ATP + 3-Phosphoglycerate ⇌ ADP + 1,3-Bisphospho-D-glycerate | cytosol | 2.7.2.3 | sequence_1_42862_43800 | -
rxn00781_c0: D-Glyceraldehyde-3-phosphate:NAD+ oxidoreductase(phosphorylating) | Phosphate + NAD + Glyceraldehyde3-phosphate ⇌ H+ + NADH + 1,3-Bisphospho-D-glycerate | cytosol | 1.2.1.12 | sequence_3_48655_49680 | -
rxn01187_c0: D-Xylulose 5-phosphate D-glyceraldehyde-3-phosphate-lyase (adding phosphate; acetyl-phosphate-forming) | Phosphate + D-Xylulose5-phosphate → H2O + Glyceraldehyde3-phosphate + Acetylphosphate | cytosol | 4.1.2.9 | sequence_7_171535_169202 | -
rxn01977_c0: alpha-D-Glucose 6-phosphate ketol-isomerase | D-glucose-6-phosphate ⇌ beta-D-Glucose 6-phosphate | cytosol | 5.3.1.9 | sequence_2_287094_285955 or sequence_5_150114_148786 | -
rxn15364_c0: alpha-D-Glucose 6-phosphate ketol-isomerase | 6-O-phosphonato-alpha-D-glucopyranose ⇌ 6-O-phosphonato-beta-D-fructofuranose | cytosol | 5.3.1.9 | sequence_2_287094_285955 or sequence_5_150114_148786 | -